A KEGG organism pathway
Organism: Nocardiopsis sp. M1B1
The steps and any description are KEGG's general ones. This genome's genes are matched to them by orthology.
Only part of this genome's gene assignments is listed here.

Reactions
2-Dehydro-3-deoxy-D-arabino-heptonate 7-phosphate => 3-Dehydroquinate. 2-Dehydro-3-deoxy-D-arabino-heptonate 7-phosphate <=> 3-Dehydroquinate + Orthophosphate (R03083, EC 4.2.3.4). Catalysed by 3-dehydroquinate synthase: aroB (ACSTA4_08595).

This pathway is Phenylalanine, tyrosine and tryptophan biosynthesis - Nocardiopsis sp. M1B1.
KEGG pathway nocm00400
Class: Metabolism > Amino acid metabolism
